AGORA2 Bacillus thuringiensis serovar monterrey BGSC 4AJ1: Folate metabolism
Organism: Bacillus thuringiensis serovar monterrey BGSC 4AJ1
24 reactions and 21 genes.

1. 4-amino-4-deoxychorismate synthase (ADCS), EC 2.6.1.85
   chorismate + L-glutamine -> 4-amino-4-deoxychorismate + L-glutamate  (cytosol)
   Genes: 527022.3.3926_22.peg or 527022.3.3927_21.peg

2. 4-aminobenzoate synthase (ADCL), EC 4.1.3.38
   4-amino-4-deoxychorismate -> 4-Aminobenzoate + H+ + Pyruvate  (cytosol)
   Genes: 527022.3.3928.peg

3. dihydropteroate synthase (DHPS), EC 2.5.1.15
   2-Amino-4-hydroxy-6-hydroxymethyl-7,8-dihydropteridine + 4-Aminobenzoate -> Dihydropteroate + H2O  (cytosol)
   Genes: BTHUR0007_RS00330

4. dihydrofolate synthase (DHFS), EC 6.3.2.12
   ATP + Dihydropteroate + L-glutamate -> ADP + 7,8-Dihydrofolate + H+ + phosphate  (cytosol)
   Genes: 527022.3.578_11_19.peg

5. dihydrofolate reductase (DHFOR2), EC 1.5.1.3
   7,8-Dihydrofolate + NADP+ <-> Folate + NADPH  (cytosol)
   Genes: BTHUR0007_RS10480 or BTHUR0007_RS03125

6. Dihydrofolate Reductase (DHFR), EC 1.5.1.3
   7,8-Dihydrofolate + H+ + NADPH <-> NADP+ + 5,6,7,8-Tetrahydrofolate  (cytosol)
   Genes: 527022.3.2335_12.peg or 527022.3.3929_16.peg or 527022.3.4724_12.peg

7. TetrahydrofolateL-glutamate gamma-ligase (ADP-forming) (FPGS_tm), EC 6.3.2.17
   ATP + L-glutamate + 5,6,7,8-Tetrahydrofolate -> ADP + H+ + phosphate + Tetrahydrofolyl-[Glu](2)  (cytosol)
   Genes: 527022.3.578_11_19.peg

8. Formate-Tetrahydrofolate Ligase (FTHFL), EC 6.3.2.17
   ATP + Formate + 5,6,7,8-Tetrahydrofolate -> 10-Formyltetrahydrofolate + ADP + phosphate  (cytosol)
   Genes: BTHUR0007_RS09915

9. Folylpolyglutamate Synthetase (10Fthf) (FPGS7), EC 6.3.2.17
   10-Formyltetrahydrofolate + ATP + 4 L-glutamate -> 10-formyltetrahydrofolate-[Glu](5) + ADP + 3 H2O + H+ + phosphate  (cytosol)
   Genes: BTHUR0007_RS21820 and BTHUR0007_RS21820

10. Methenyltetrahydrofolate Cyclohydrolase (MTHFC), EC 3.5.4.9
   H2O + 5,10-Methenyltetrahydrofolate <-> 10-Formyltetrahydrofolate + H+  (cytosol)
   Genes: BTHUR0007_RS09915 or (BTHUR0007_RS20545 and BTHUR0007_RS20545)

11. dihydropteroate synthase (FOLD3), EC 2.5.1.15
   2-Amino-4-hydroxy-6-hydroxymethyl-7,8-dihydropteridine diphosphate + 4-Aminobenzoate -> Dihydropteroate + Diphosphate  (cytosol)
   Genes: 527022.3.3929_16.peg

12. alkaline phosphatase (Dihydroneopterin) (AKP1), EC 3.1.3.1
   7,8-dihydroneopterin 3-triphosphate(4-) + 3 H2O -> Dihydroneopterin + 2 H+ + 3 phosphate  (cytosol)
   Genes: BTHUR0007_RS21385 or BTHUR0007_RS14085

13. dihydroneopterin aldolase (DHNPA), EC 4.1.2.25
   Dihydroneopterin -> 2-Amino-4-hydroxy-6-hydroxymethyl-7,8-dihydropteridine + glycolaldehyde  (cytosol)
   Genes: 527022.3.3930_7.peg

14. 2-amino-4-hydroxy-6-hydroxymethyldihydropteridine diphosphokinase (HPPK), EC 2.7.6.3
   2-Amino-4-hydroxy-6-hydroxymethyl-7,8-dihydropteridine + ATP -> 2-Amino-4-hydroxy-6-hydroxymethyl-7,8-dihydropteridine diphosphate + AMP + H+  (cytosol)
   Genes: 527022.3.3931.peg

15. Meso-diaminopimelate D-dehydrogenase (DAPMDH), EC 1.4.1.16
   meso-2,6-Diaminoheptanedioate + H2O + NADP+ <-> H+ + L-2-Amino-6-oxopimelate + NADPH + Ammonium  (cytosol)
   Genes: 527022.3.3854.peg

16. Dihydroneopterin triphosphate pyrophosphatase (DNTPPA), EC 3.6.1.-
   7,8-dihydroneopterin 3-triphosphate(4-) + H2O -> Dihydroneopterin monophosphate + H+ + Diphosphate  (cytosol)

17. Dihydroneopterin monophosphate dephosphorylase (DNMPPA), EC 3.6.1.-
   Dihydroneopterin monophosphate + H2O -> Dihydroneopterin + phosphate  (cytosol)

18. 5-Formethyltetrahydrofolate Cyclo-Ligase (FTHFCL), EC 6.3.3.2
   5-formyltetrahydrofolate(2-) + ATP -> ADP + 5,10-Methenyltetrahydrofolate + phosphate  (cytosol)
   Genes: BTHUR0007_RS21110

19. Methylenetetrahydrofolate Dehydrogenase (NADP) (MTHFD), EC 1.5.1.5
   5,10-Methylenetetrahydrofolate + NADP+ <-> 5,10-Methenyltetrahydrofolate + NADPH  (cytosol)
   Genes: BTHUR0007_RS20545 and BTHUR0007_RS20545

20. methylenetetrahydrofolate reductase NADPH2 (METFR), EC 1.5.1.20
   5-Methyltetrahydrofolate + NADP+ <-> 2 H+ + 5,10-Methylenetetrahydrofolate + NADPH  (cytosol)
   Genes: BTHUR0007_RS21165

21. GTP 7, 8-8, 9-Dihydrolase (r0120), EC 3.5.4.16
   GTP + H2O -> Formamidopyrimidine nucleoside triphosphate  (cytosol)
   Genes: BTHUR0007_RS07285

22. Formamidopyrimidine Nucleoside Triphosphate 7, 8-8, 9-Dihydrolase (r0775), EC 3.5.4.16
   Formamidopyrimidine nucleoside triphosphate + H2O -> 2,5-Diaminopyrimidine nucleoside triphosphate + Formate + H+  (cytosol)
   Genes: BTHUR0007_RS07285

23. GTP 7, 8-8, 9-Dihydrolase (r0777), EC 3.5.4.16
   2,5-Diaminopyrimidine nucleoside triphosphate -> 2,5-Diamino-6-(5-triphosphoryl-3,4-trihydroxy-2-oxopentyl)- amino-4-oxopyrimidine  (cytosol)
   Genes: BTHUR0007_RS07285

24. 2-Amino-4-Hydroxy-6- (Erythro-1, 2, 3-Trihydroxypropyl) Dihydropteridine Triphosphate 7, 8-8, 9-Dihydrolase (r0708), EC 3.5.4.16
   7,8-dihydroneopterin 3-triphosphate(4-) + H2O -> 2,5-Diamino-6-(5-triphosphoryl-3,4-trihydroxy-2-oxopentyl)- amino-4-oxopyrimidine  (cytosol)
   Genes: BTHUR0007_RS07285

Genes: 527022.3.3928.peg, 527022.3.3926_22.peg, 527022.3.3927_21.peg, BTHUR0007_RS21385, BTHUR0007_RS14085, 527022.3.3854.peg, BTHUR0007_RS10480, BTHUR0007_RS03125, 527022.3.2335_12.peg, 527022.3.3929_16.peg, 527022.3.4724_12.peg, 527022.3.578_11_19.peg, 527022.3.3930_7.peg, BTHUR0007_RS00330, BTHUR0007_RS21820, BTHUR0007_RS21110, BTHUR0007_RS09915, 527022.3.3931.peg, BTHUR0007_RS21165, BTHUR0007_RS20545, BTHUR0007_RS07285